One subsystem of 1261060.4 (emmamglass/bacterialvaginosis_interactions), a genome-scale metabolic model of Gardnerella vaginalis JCP7672: 3 reactions and 4 genes.
The model file names no subsystems; reactions are grouped by the subsystem or pathway that their identifiers have in BiGG, VMH, KEGG or MetaCyc, so a group may be only a fragment of its pathway.
Gene identifiers with a prefix, such as cgy:CGLY_10085, appear to be sequence matches in KEGG and can belong to other species.

1. Phosphoglycolate Phosphatase, Glyoxysomal, EC 3.1.3.18
   2-Phosphoglycolate + H2O => Glycolate + Phosphate  (cytosol)
   Genes: cgy:CGLY_10085 or gvg:HMPREF0421_20820

2. Formyltetrahydrofolate Hydrolase, EC 3.5.1.10
   H2O + 10-Formyltetrahydrofolate <=> Formate + H+ + Tetrahydrofolate  (cytosol)
   Genes: hae:halTADL_3051

3. 1,2-Ethanediol:Nad+ Oxidoreductase, EC 1.1.1.77
   1,2-Ethanediol + NAD <=> NADH + H+ + Glycolaldehyde  (cytosol)
   Genes: gvh:HMPREF9231_0868

Genes: cgy:CGLY_10085, gvg:HMPREF0421_20820, hae:halTADL_3051, gvh:HMPREF9231_0868

Subsystem: Glyoxylate and dicarboxylate metabolism